A KEGG organism pathway
Organism: Paenibacillus vortex (Prokaryotes > Bacteria > Bacilli > Paenibacillus)
Genes are placed on KEGG's reference pathway by orthology. The organism may not use every step.

[Reactions]
  Catechol => 2-Hydroxymuconate semialdehyde. Catechol + Oxygen <=> 2-Hydroxymuconate semialdehyde (R00816, EC 1.13.11.2). Catalysed by catechol 2,3-dioxygenase: PVOR_27789.
  2-Hydroxymuconate <=> gamma-Oxalocrotonate (R03966, EC 5.3.2.6). Catalysed by 4-oxalocrotonate tautomerase: PVOR_18524.
  4-Hydroxy-2-oxopentanoate => Pyruvate + Acetaldehyde. Acetaldehyde + Pyruvate <=> 4-Hydroxy-2-oxopentanoate (R00750, EC 4.1.3.39). Catalysed by 4-hydroxy 2-oxovalerate aldolase: PVOR_27570.
  4-Methylcatechol => 2-Hydroxy-5-methyl-cis,cis-muconic semialdehyde. 4-Methylcatechol + Oxygen <=> 2-Hydroxy-5-methyl-cis,cis-muconic semialdehyde (R05295, EC 1.13.11.2). Catalysed by catechol 2,3-dioxygenase: PVOR_27789.
  2-Hydroxy-5-methyl-cis,cis-muconate <=> 2-Oxo-5-methyl-cis-muconate (R05389, EC 5.3.2.6). Catalysed by 4-oxalocrotonate tautomerase: PVOR_18524.
  2,3-Dihydroxytoluene => 2-Hydroxy-6-keto-2,4-heptadienoate. 2,3-Dihydroxytoluene + Oxygen <=> 2-Hydroxy-6-keto-2,4-heptadienoate (R04089, EC 1.13.11.2). Catalysed by catechol 2,3-dioxygenase: PVOR_27789.
  Phenol => 4-Hydroxybenzoate. 4-Hydroxybenzoate <=> Phenol + CO2 (R01238, EC 4.1.1.61). Catalysed by flavin prenyltransferase: PVOR_13524.
  4-Hydroxyphenylacetate => 3,4-Dihydroxyphenylacetate. 4-Hydroxyphenylacetate + Oxygen + NADH + H+ <=> 3,4-Dihydroxyphenylacetate + NAD+ + H2O (R02698, EC 1.14.14.9). Catalysed by 4-hydroxyphenylacetate 3-monooxygenase: PVOR_16179.
  3-Vinylcatechol => 2-Hydroxy-6-oxoocta-2,4,7-trienoate. 3-Vinylcatechol + Oxygen <=> 2-Hydroxy-6-oxoocta-2,4,7-trienoate (R05404, EC 1.13.11.2). Catalysed by catechol 2,3-dioxygenase: PVOR_27789.
  1-Hydroxymethylnaphthalene => 1-Naphthaldehyde. 1-Hydroxymethylnaphthalene + NAD+ <=> 1-Naphthaldehyde + NADH + H+ (R06917, EC 1.1.1.1). Catalysed by S-(hydroxymethyl)glutathione dehydrogenase / alcohol dehydrogenase: PVOR_14994, PVOR_17009, PVOR_25783.
  (2-Naphthyl)methanol => 2-Naphthaldehyde. (2-Naphthyl)methanol + NAD+ <=> 2-Naphthaldehyde + NADH + H+ (R06927, EC 1.1.1.1). Catalysed by S-(hydroxymethyl)glutathione dehydrogenase / alcohol dehydrogenase: PVOR_14994, PVOR_17009, PVOR_25783.

Name of this pathway: Degradation of aromatic compounds - Paenibacillus vortex
KEGG pathway pvo01220
Class: Pathway map
